kojibiose degradation in an organism or community that the file does not name
Subsystem of ecoli_k12_genome (kshitijtandon/fisabio-gapseq-workshop), a genome-scale metabolic model of an organism or community that the file does not name. It holds 4 reactions and 2 genes.

- Phosphate + 2-alpha-D-Glucosyl-D-glucose → D-Glucose + beta-D-Glucose 1-phosphate in the cytosol. 2-alpha-D-glucosyl-D-glucose:phosphate beta-D-glucosyltransferase (EC 2.4.1.230), encoded by NP_415832.1.
- beta-D-Glucose 1-phosphate ⇌ beta-D-Glucose 6-phosphate in the cytosol. beta-D-Glucose 1-phosphate 1,6-phosphomutase (EC 5.4.2.6), encoded by NP_415833.1.
- Phosphate + 2-alpha-D-Glucosyl-D-glucose → beta-D-Glucose + beta-D-Glucose 1-phosphate in the cytosol. 2-alpha-D-glucosyl-D-glucose:phosphate beta-D-glucosyltransferase (EC 2.4.1.230), encoded by NP_415832.1.
- Phosphate + 2-alpha-D-Glucosyl-D-glucose → beta-D-Glucose 1-phosphate + ALPHA-D-GLUCOSE in the cytosol. 2-alpha-D-glucosyl-D-glucose:phosphate beta-D-glucosyltransferase (EC 2.4.1.230), encoded by NP_415832.1.

Genes: NP_415833.1, NP_415832.1